Pathway: Sulfur cycle - Vibrio coralliilyticus RE98
KEGG pathway vcy01320
Organism: Vibrio coralliilyticus RE98 (Prokaryotes > Bacteria > other Gammaproteobacteria > Vibrio)
Derived from the reference map by orthology, which does not show that the pathway is active here.
Class: Pathway map

Assimilatory sulfate reduction, sulfate => H2S (module M00176, complete in this genome):
Step 1: Sulfate => Adenylyl sulfate. ATP + Sulfate <=> Diphosphate + Adenylyl sulfate (R00529, EC 2.7.7.4). Catalysed by sulfate adenylyltransferase subunit 1: IX92_14495; sulfate adenylyltransferase subunit 2: IX92_14500.
Step 2: Adenylyl sulfate => 3'-Phosphoadenylyl sulfate. ATP + Adenylyl sulfate <=> ADP + 3'-Phosphoadenylyl sulfate (R00509, EC 2.7.1.25). Catalysed by adenylylsulfate kinase: IX92_14485.
Step 3: 3'-Phosphoadenylyl sulfate => Sulfite. Thioredoxin + 3'-Phosphoadenylyl sulfate <=> Thioredoxin disulfide + Sulfite + Adenosine 3',5'-bisphosphate (R02021, EC 1.8.4.8). Catalysed by phosphoadenosine phosphosulfate reductase: IX92_14310.
Step 4: Sulfite => Hydrogen sulfide. Hydrogen sulfide + 3 NADP+ + 3 H2O <=> Sulfite + 3 NADPH + 3 H+ (R00858, EC 1.8.1.2). Catalysed by sulfite reductase (NADPH) flavoprotein alpha-component: cysJ (IX92_14320); sulfite reductase (NADPH) hemoprotein beta-component: IX92_14315.

Further reactions:
- Hydrogen sulfide => L-Cysteine. O-Acetyl-L-serine + Hydrogen sulfide <=> L-Cysteine + Acetate (R00897, EC 2.5.1.47). Catalysed by cysteine synthase: IX92_04460, IX92_11525.

Modules complete in this genome:
- Cysteine biosynthesis, serine => cysteine (M00021)
- Assimilatory sulfate reduction, sulfate => H2S (M00176)
